Organism: Neisseria elongata subsp. glycolytica ATCC 29315
Category: Metabolite Pathway / Metabolic
Propagated by homology from SMP0000991

Description:
The biosynthesis of isoprenoids starts with a D-glyceraldehyde 3-phosphate interacting with a hydrogen ion through a 1-deoxyxylulose-5-phosphate synthase resulting in a carbon dioxide and 1-Deoxy-D-xylulose. The latter compound then interacts with a hydrogen ion through a NADPH driven 1-deoxy-D-xylulose 5-phosphate reductoisomerase resulting in a NADP and a 2-C-methyl-D-erythritol 4-phosphate. The latter compound then interacts with a cytidine triphosphate and a hydrogen ion through a 4-diphosphocytidyl-2C-methyl-D-erythritol synthase resulting in a pyrophosphate and a 4-(cytidine 5'-diphospho)-2-C-methyl-D-erythritol. The latter compound is then phosphorylated through an ATP driven 4-diphosphocytidyl-2-C-methylerythritol kinase resulting in a release of an ADP, a hydrogen ion and a 2-phospho-4-(cytidine 5'-diphospho)-2-C-methyl-D-erythritol. The latter compound then interacts with a 2C-methyl-D-erythritol 2,4-cyclodiphosphate synthase resulting in the release of a 2-C-methyl-D-erythritol-2,4-cyclodiphosphate resulting in the release of a cytidine monophosphate and 2-C-methyl-D-erythritol-2,4-cyclodiphosphate. The latter compound then interacts with a reduced flavodoxin through a 1-hydroxy-2-methyl-2-(E)-butenyl 4-diphosphate synthase resulting in the release of a water molecule, a hydrogen ion, an oxidized flavodoxin and a 1-hydroxy-2-methyl-2-(E)-butenyl 4-diphosphate. The compound 1-hydroxy-2-methyl-2-(E)-butenyl 4-diphosphate can interact with an NADPH,a hydrogen ion through a 1-hydroxy-2-methyl-2-(E)-butenyl 4-diphosphate reductase resulting in a NADP, a water molecule and either a Dimethylallylpyrophosphate or a Isopentenyl pyrophosphate. These two last compounds can be are isomers that can be produced through a isopentenyl diphosphate isomerase. Dimethylallylpyrophosphate interacts with the isopentenyl pyrophosphate through a geranyl diphosphate synthase / farnesyl diphosphate synthase resulting in a pyrophosphate and a geranyl--PP. The latter compound interacts with a Isopentenyl pyrophosphate through a geranyl diphosphate synthase / farnesyl diphosphate synthase resulting in the release of a pyrophosphate and a farnesyl pyrophosphate. The latter compound interacts with isopentenyl pyrophosphate either through a undecaprenyl diphosphate synthase resulting in a release of a pyrophosphate and a di-trans,octa-cis-undecaprenyl diphosphate or through a octaprenyl diphosphate synthase resulting in a pyrophosphate and an octaprenyl diphosphate

Pathway: Secondary Metabolites: Isoprenoid Biosynthesis (Nonmevalonate Pathway) (SMP0448223)